One subsystem of bin30.fa_assembly.RAST.mdl (vicru93/Community-scale-metabolic-modelling-in-AD), a genome-scale metabolic model of an organism or community that the file does not name: 5 reactions.
The model file names no subsystems; reactions are grouped by the subsystem or pathway that their identifiers have in BiGG, VMH, KEGG or MetaCyc, so a group may be only a fragment of its pathway.

- H+ + ribose-5-phosphate + Nicotinamide => Nicotinamide ribonucleotide + H2O in the cytosol. Nicotinamide D-ribonucleotide phosphoribohydrolase (EC 3.2.2.6, 3.2.2.14), no gene assigned.
- H2O + Nicotinamide ribonucleotide => NH3 + Nicotinate ribonucleotide in the cytosol. Nicotinamide-D-ribonucleotide amidohydrolase (EC 3.5.1.42), no gene assigned.
- Nicotinate ribonucleotide + AMP + 2 H+ => Deamido-NAD + H2O in the cytosol. Deamino-NAD+ nucleotidohydrolase (EC 3.6.1.22, 3.6.1.9), no gene assigned.
- H2O + ATP + L-Glutamine + Deamido-NAD => NAD + PPi + AMP + L-Glutamate + 2 H+ in the cytosol. Deamido-NAD+:L-glutamine amido-ligase (AMP-forming) (EC 6.3.5.1), no gene assigned.
- Niacin + PRPP => PPi + Nicotinate ribonucleotide in the cytosol. Nicotinate D-ribonucleotide:diphosphate phosphoribosyltransferase (EC 2.4.2.11), no gene assigned.

Subsystem: Nicotinate and nicotinamide metabolism